One subsystem of AGORA2 Bacillus cereus BAG5X1 1, a genome-scale metabolic model of Bacillus cereus BAG5X1 1, version 2.01: 8 reactions and 8 genes.

1. 5-aminosalicylic acid acetylation
   5-Aminosalicylic Acid (Mesalamine) + Acetyl-CoA => N-Acetyl-5-Aminosalicylic Acid + CoA  (cytosol)
   Genes: 1053189.3.1968_48.peg or 1053189.3.2759_48.peg

2. Glycerone Phosphate Phosphohydrolase (Fostamatinib)
   O2 [extracellular space] + R788 (Fostamatinib) [extracellular space] => CO2 [extracellular space] + H+ [cytosol] + phosphate [cytosol] + R406 [extracellular space]
   Genes: 1053189.3.1111.peg or 1053189.3.2085.peg

3. Chloramphenicol Microbiota nitroreduction
   Chloramphenicol + H+ + NADPH <=> H2O + NADP+ + Nitrosochloramphenicol  (cytosol)
   Genes: 1053189.3.2343.peg

4. Clonazepam Microbiota nitroreduction
   Clonazepam + 3 H+ + 3 NADPH <=> 7-Aminoclonazepam + 2 H2O + 3 NADP+  (cytosol)
   Genes: 1053189.3.2343.peg

5. Cytidine Deaminase (Gemcitabine)
   Gemcitabine + H2O + H+ => 2,2-Difluorodeoxyuridine + Ammonium  (cytosol)
   Genes: 1053189.3.1156.peg or 1053189.3.3401.peg

6. Cytosine Deaminase (5-Fluorocytosine)
   5-Fluorocytosine + H2O + H+ => 5-Fluorouracil + Ammonium  (cytosol)
   Genes: 1053189.3.975.peg

7. 5-aminosalicylic acid acetylation
   Acetyl-CoA + Isoniazid <=> N-Acetylisoniazid + CoA  (cytosol)
   Genes: 1053189.3.1968_48.peg or 1053189.3.2759_48.peg

8. Nitrazepam Microbiota nitroreduction
   3 H+ + 3 NADPH + Nitrazepam, Benzalin, Neozepam <=> 7-Amino Nitrozepam + 2 H2O + 3 NADP+  (cytosol)
   Genes: 1053189.3.2343.peg

Subsystem: Drug metabolism